L-tyrosine degradation IV (to 4-methylphenol) in an organism or community that the file does not name
Subsystem of C_beijerinckii_791 (DriesClose/Validation-PaRMMoSaHN), a genome-scale metabolic model of an organism or community that the file does not name. It holds 3 reactions and 5 genes.

1. L-Tryptophan:2-oxoglutarate aminotransferase, EC 2.6.1.1, 2.6.1.57, 2.6.1.27
   2-Oxoglutarate + L-Tryptophan <-> L-Glutamate + Indolepyruvate  (cytosol)
   Genes: HFBJIN_09260 or HFBJIN_21080 or HFBJIN_22180
   KEGG R00684; MetaNetX MNXR104947

2. 5-Hydroxy-L-tryptophan:2-oxoglutarate aminotransferase, EC 2.6.1.1, 2.6.1.57, 2.6.1.27
   2-Oxoglutarate + 5-Hydroxy-L-tryptophan <-> L-Glutamate + 5-Hydroxyindolepyruvate  (cytosol)
   Genes: HFBJIN_09260 or HFBJIN_21080 or HFBJIN_22180
   MetaNetX MNXR107675

3. 4-hydroxyphenylacetate carboxy-lyase, EC 4.1.1.83
   H+ + 4-Hydroxyphenylacetate -> CO2 + p-Cresol  (cytosol)
   Genes: HFBJIN_01690 or HFBJIN_03950
   MetaNetX MNXR110984

Genes: HFBJIN_09260, HFBJIN_21080, HFBJIN_22180, HFBJIN_01690, HFBJIN_03950